Lysine metabolism in an organism or community that the file does not name
Subsystem of SRR9274695.asm1 (Gibbons-Lab/2021_microbiome_course_data), a genome-scale metabolic model of an organism or community that the file does not name. It holds 9 reactions and 5 genes.
The model file names no subsystems; reactions are grouped by the subsystem or pathway that their identifiers have in BiGG, VMH, KEGG or MetaCyc, so a group may be only a fragment of its pathway.

1. L-aminoadipate-semialdehyde dehydrogenase (NADH) (AASAD3), EC 1.2.1.31
   L 2 Aminoadipate 6 semialdehyde + H2O + Nicotinamide adenine dinucleotide -> L 2 Aminoadipate + 2 H+ + Nicotinamide adenine dinucleotide - reduced  (cytosol)

2. 2 aminoadipate transaminase (AATA), EC 2.6.1.39
   2 Oxoadipate + L-Glutamate <-> L 2 Aminoadipate + 2-Oxoglutarate  (cytosol)
   Genes: k141_22_40

3. 5-aminopentanoate:2-oxoglutarate aminotransferase (APTNAT), EC 2.6.1.48
   5-Aminopentanoate + 2-Oxoglutarate <-> L-Glutamate + 5-Oxopentanoate  (cytosol)
   Genes: k141_45_67

4. Glutarate-semialdehyde:NAD+ oxidoreductase (OXPTNDH), EC 1.2.1.20
   H2O + Nicotinamide adenine dinucleotide + 5-Oxopentanoate <-> Glutarate + 2 H+ + Nicotinamide adenine dinucleotide - reduced  (cytosol)

5. Glutaryl-CoA synthetase (GLCOAS), EC 6.2.1.6
   ATP + Coenzyme A + Glutarate -> ADP + Glutaryl-CoA mitochondria + Phosphate  (cytosol)
   Genes: k141_326_23

6. Glutaryl CoAdihydrolipoamide S succinyltransferase (GLCOASYNT), EC 2.3.1.61
   S-Glutaryldihydrolipoamide + Coenzyme A <-> Dihydrolipoamide + Glutaryl-CoA mitochondria  (cytosol)
   Genes: k141_381_12

7. Lysine oxygenase (LYSMO), EC 1.13.12.2
   L-Lysine + O2 -> 5-Aminopentanamide + CO2 + H2O + H+  (cytosol)

8. 5 aminopentanamide amidohydrolase (APENTAMAH2)
   5-Aminopentanamide + H2O + H+ -> 5-Aminopentanoate + Ammonium  (cytosol)
   Genes: k141_120_2

9. 2 Oxoadipatelipoamde 2 oxidoreductase decarboxylating and acceptor succinylating (OXOADLR), EC 1.2.4.2
   2 Oxoadipate + H+ + Lipoamide -> S-Glutaryldihydrolipoamide + CO2  (cytosol)
   Genes: k141_381_12